One subsystem of KBase model GCF_000511305.1, a genome-scale metabolic model of Rhodococcus pyridinivorans SB3094: 35 reactions and 29 genes.
The model file names no subsystems; reactions are grouped by the subsystem or pathway that their identifiers have in BiGG, VMH, KEGG or MetaCyc, so a group may be only a fragment of its pathway.

1. Uroporphyrinogen I carboxy-lyase, EC 4.1.1.37
   4 H+ + UroporphyrinogenI ⇌ 4 CO2 + CoproporphyrinogenI  (cytosol)
   Genes: hemE [Y013_RS01920]

2. S-Adenosyl-L-methionine:precorrin-4 C20-methyltransferase, EC 2.1.1.130
   S-Adenosyl-L-methionine + Precorrin 2 ⇌ S-Adenosyl-homocysteine + H+ + Precorrin 3A  (cytosol)
   Genes: Y013_RS14210 and Y013_RS10220

3. Precorrin 5 <=> Precorrin 6X, EC 2.1.1.152
   H2O + S-Adenosyl-L-methionine + Precorrin 5 ⇌ S-Adenosyl-homocysteine + Acetate + 2 H+ + Precorrin 6A  (cytosol)
   Genes: cobF [Y013_RS14190] and cobF [Y013_RS10200]

4. cobalt-precorrin-4 methyltransferase, EC 2.1.1.133
   S-Adenosyl-L-methionine + Cobalt-precorrin 4 ⇌ S-Adenosyl-homocysteine + H+ + Cobalt-precorrin 5  (cytosol)
   Genes: Y013_RS14215 and Y013_RS10225

5. S-adenosyl-L-methionine:precorrin-4 C11 methyltransferase, EC 2.1.1.133
   S-Adenosyl-L-methionine + Precorrin 4 ⇌ S-Adenosyl-homocysteine + H+ + Precorrin 5  (cytosol)
   Genes: Y013_RS10225 and Y013_RS14215

6. S-Adenosyl-L-methionine:precorrin-3B C17-methyltransferase, EC 2.1.1.131
   S-Adenosyl-L-methionine + Precorrin 3B ⇌ S-Adenosyl-homocysteine + 2 H+ + Precorrin 4  (cytosol)
   Genes: Y013_RS14210 and Y013_RS10220

7. precorrin-3B C17-methyltransferase, EC 2.1.1.131
   S-Adenosyl-L-methionine + Cobalt-precorrin 3 ⇌ S-Adenosyl-homocysteine + Cobalt-precorrin 4  (cytosol)
   Genes: Y013_RS14210 and Y013_RS10220

8. 5-aminolevulinate hydro-lyase (adding 5-aminolevulinate and cyclizing; porphobilinogen-forming), EC 4.2.1.24
   2 5-Aminolevulinate → 2 H2O + H+ + Porphobilinogen  (cytosol)
   Genes: hemB [Y013_RS09085]

9. porphobilinogen:(4-[2-carboxyethyl]-3-[carboxymethyl]pyrrol-2-yl)methyltransferase (hydrolysing), EC 2.5.1.61, 4.3.1.8
   H2O + 4 Porphobilinogen → 4 NH3 + Hydroxymethylbilane  (cytosol)
   Genes: hemC [Y013_RS09095]

10. Hydroxymethylbilane hydro-lyase(cyclizing), EC 4.2.1.75
   Hydroxymethylbilane ⇌ H2O + UroporphyrinogenIII  (cytosol)
   Genes: Y013_RS09090

11. Uroporphyrinogen-III carboxy-lyase, EC 4.1.1.37
   4 H+ + UroporphyrinogenIII ⇌ 4 CO2 + CoproporphyrinogenIII  (cytosol)
   Genes: hemE [Y013_RS01920]

12. Coproporphyrinogen:oxygen oxidoreductase(decarboxylating), EC 1.3.3.3
   O2 + 2 H+ + CoproporphyrinogenIII ⇌ 2 H2O + 2 CO2 + ProtoporphyrinogenIX  (cytosol)
   Genes: hemW [Y013_RS06265]

13. Protoporphyrinogen-IX:oxygen oxidoreductase, EC 1.3.3.4
   3 O2 + 2 ProtoporphyrinogenIX ⇌ 6 H2O + 2 Protoporphyrin  (cytosol)
   Genes: Y013_RS01925

14. protoheme ferro-lyase (protoporphyrin-forming), EC 4.99.1.1
   Protoporphyrin + Fe2+ ⇌ Heme + 2 H+  (cytosol)
   Genes: Y013_RS02720

15. protoheme IX farnesyltransferase, EC 2.5.1.-
   H2O + Heme + Farnesyldiphosphate ⇌ PPi + H+ + hemeO  (cytosol)
   Genes: Y013_RS02585

16. (S)-4-Amino-5-oxopentanoate 4,5-aminomutase, EC 5.4.3.8
   5-Aminolevulinate ⇌ L-Glutamate1-semialdehyde  (cytosol)
   Genes: hemL [Y013_RS09060]

17. L-glutamate-semialdehyde: NADP+ oxidoreductase(L-glutamyl-tRNA(Glu)-forming), EC 1.2.1.70
   NADPH + H+ + L-Glutamyl-tRNA-Glu ⇌ NADP + L-Glutamate1-semialdehyde + tRNA-Glu  (cytosol)
   Genes: Y013_RS09100

18. L-Glutamate:tRNA(Glu) ligase (AMP-forming), EC 6.1.1.17, 6.1.1.24
   ATP + L-Glutamate + tRNA-Glu → PPi + AMP + H+ + L-Glutamyl-tRNA-Glu  (cytosol)
   Genes: gltX [Y013_RS06485]

19. precorrin-8X methylmutase, EC 5.4.1.2, 5.4.99.60
   2 H+ + Cobalt-precorrin 8 ⇌ Cobyrinate  (cytosol)
   Genes: Y013_RS10215 and Y013_RS14205

20. cob(II)yrinic acid-a,c-diamide:FMN oxidoreductase, EC 1.16.8.1
   FMNH2 + 2 Cob(II)yrinate diamide ⇌ FMN + 3 H+ + 2 Cob(I)yrinate diamide  (cytosol)
   Genes: bluB [Y013_RS19230]

21. ATP:cob(I)yrinic acid-a,c-diamide Cobeta-adenosyltransferase, EC 2.5.1.17
   ATP + H+ + Cob(I)yrinate diamide ⇌ Triphosphate + Adenosyl cobyrinate diamide  (cytosol)
   Genes: cobO [Y013_RS14230] and cobO [Y013_RS10240]

22. ATP:cobinamide Cobeta-adenosyltransferase, EC 2.5.1.17
   ATP + H+ + Cobinamide ⇌ Triphosphate + Adenosyl cobinamide  (cytosol)
   Genes: cobO [Y013_RS10240] and cobO [Y013_RS14230]

23. Adenosyl cobinamide kinase, EC 2.7.1.156
   ATP + Adenosyl cobinamide ⇌ ADP + H+ + Adenosyl cobinamide phosphate  (cytosol)
   Genes: Y013_RS13970 and Y013_RS09980

24. adenosylcobyric acid:(R)-1-aminopropan-2-yl phosphate ligase, EC 6.3.1.10
   ATP + (R)-1-Aminopropan-2-yl phosphate + Adenosylcobyric acid ⇌ ADP + Phosphate + H+ + Adenosyl cobinamide phosphate  (cytosol)
   Genes: Y013_RS14240 and Y013_RS10250

25. Adenosyl cobinamide phosphate guanyltransferase, EC 2.7.7.62
   GTP + Adenosyl cobinamide phosphate ⇌ PPi + H+ + Adenosylcobinamide-GDP  (cytosol)
   Genes: Y013_RS13970 and Y013_RS09980

26. Adenosylcobalamin 5'-phosphate synthase, EC 2.7.8.26
   alpha-Ribazole + Adenosylcobinamide-GDP ⇌ H+ + GMP + Calomide  (cytosol)
   Genes: Y013_RS05840

27. rxn04413, EC 2.7.1.156
   GTP + Adenosyl cobinamide ⇌ GDP + H+ + Adenosyl cobinamide phosphate  (cytosol)
   Genes: Y013_RS13970 and Y013_RS09980

28. adenosylcobyric acid:(R)-1-aminopropan-2-ol ligase (ADP-forming), EC 6.3.1.10
   ATP + 1-Aminopropan-2-ol + Adenosylcobyric acid ⇌ ADP + Phosphate + H+ + Adenosyl cobinamide  (cytosol)
   Genes: Y013_RS14240 and Y013_RS10250

29. adenosylcobyric acid synthase (glutamine-hydrolysing), EC 6.3.5.10
   4 H2O + 4 ATP + 4 L-Glutamine + Adenosyl cobyrinate diamide ⇌ 4 ADP + 4 Phosphate + 4 L-Glutamate + 4 H+ + Adenosylcobyric acid  (cytosol)
   Genes: Y013_RS14265 and Y013_RS10275

30. Fe(II):oxygen oxidoreductase, EC 1.16.3.1
   O2 + 4 H+ + 4 Fe2+ ⇌ 2 H2O + 4 fe3  (cytosol)
   Genes: Y013_RS09380

31. Nicotinate-nucleotide:dimethylbenzimidazole phospho-D-ribosyltransferase, EC 2.4.2.21
   Nicotinate ribonucleotide + Dimethylbenzimidazole ⇌ H+ + Niacin + alpha-Ribazole 5'-phosphate  (cytosol)
   Genes: cobT [Y013_RS05835]

32. alpha-ribazole 5-phosphate phosphatase, EC 3.1.3.73
   H2O + alpha-Ribazole 5'-phosphate → Phosphate + alpha-Ribazole  (cytosol)

33. Precorrin 8X 11,12-methylmutase, EC 5.4.1.2, 5.4.99.61
   3 H+ + Precorrin 8 ⇌ Hydrogenobyrinate  (cytosol)
   Genes: Y013_RS10215 and Y013_RS14205

34. S-Adenosyl-L-methionine:uroporphyrin-III C-methyltransferase, EC 1.3.1.76
   NAD + Precorrin 2 → NADH + 2 H+ + Sirohydrochlorin  (cytosol)

35. S-Adenosyl-L-methionine:uroporphyrin-III C-methyltransferase, EC 4.99.1.4
   Sirohydrochlorin + Fe2+ → 2 H+ + Siroheme  (cytosol)

Genes: cobF, hemE, Y013_RS14215, Y013_RS10225, Y013_RS14240, Y013_RS10250, Y013_RS14210, Y013_RS10220, hemC, Y013_RS09090, cobO, gltX, hemB, Y013_RS13970, Y013_RS09980, hemL, Y013_RS14265, Y013_RS10275, Y013_RS10215, Y013_RS14205, Y013_RS02585, bluB, hemW, Y013_RS05840, Y013_RS01925, Y013_RS09380, cobT, Y013_RS09100, Y013_RS02720

Subsystem: Porphyrin and chlorophyll metabolism